One subsystem of AGORA2 Salmonella enterica subsp enterica serovar Newport str SH111077, a genome-scale metabolic model of Salmonella enterica subsp enterica serovar Newport str SH111077, version 2.01: 19 reactions and 13 genes.

1. 8-amino-7-oxononanoate synthase, EC 2.3.1.47
   L-alanine + H+ + Pimeloyl-CoA <-> 8-Amino-7-oxononanoate + CO2 + CoA  (cytosol)

2. adenosylmethionine-8-amino-7-oxononanoate transaminase, EC 2.6.1.62
   8-Amino-7-oxononanoate + S-Adenosyl-L-methionine <-> S-Adenosyl-4-methylthio-2-oxobutanoate + 7,8-Diaminononanoate  (cytosol)
   Genes: 1275974.3.3087.peg

3. dethiobiotin synthase, EC 6.3.3.3
   ATP + CO2 + 7,8-Diaminononanoate -> ADP + Dethiobiotin + 3 H+ + phosphate  (cytosol)
   Genes: 1275974.3.3083.peg or 1275974.3.35.peg

4. Biotin synthase, EC 2.8.1.6
   S-Adenosyl-L-methionine + Dethiobiotin + Sulfur -> Biotin + 5-Deoxyadenosine + H+ + L-methionine  (cytosol)
   Genes: 1275974.3.3086.peg

5. Biotin-amide amidohydrolase
   Biotin amide + H2O <-> Biotin + Ammonium  (cytosol)
   Genes: G206_RS41570 or WP_000800208.1

6. Biotin sulfoxide reductase, EC 1.-.-.-
   d-biotin d-sulfoxide + H+ + NADH -> Biotin + H2O + NAD+  (cytosol)
   Genes: G206_RS31425 or WP_000148465.1

7. Biotin sulfoxide reductase, EC 1.-.-.-
   d-biotin d-sulfoxide + H+ + NADPH -> Biotin + H2O + NADP+  (cytosol)
   Genes: G206_RS31425 or WP_000148465.1

8. biotin-carboxyl-carrier-protein:carbon-dioxide ligase (ADP-forming)
   Holocarboxylase (biotin covalent bound to Lys residue of apoC) + ATP + Bicarbonate -> ADP + Carboxybiotin-carboxyl-carrier protein + H+ + phosphate  (cytosol)
   Genes: (G206_RS46680 and G206_RS46685 and unknown gene and G206_RS47565) or WP_000815601.1

9. Biotinidase (Biotin), EC 3.5.1.12
   Biocytin + H2O -> Biotin + L-lysine  (cytosol)
   Genes: G206_RS41570 or WP_000800208.1

10. Malonyl-CoA methyltransferase BioC, EC 2.1.1.197
   S-Adenosyl-L-methionine + Malonyl-CoA -> S-Adenosyl-L-homocysteine + Malonyl-CoA methyl ester  (cytosol)

11. Malonyl-CoA condensation catalyzed by FabH
   H+ + Malonyl-[acyl-carrier protein] + Malonyl-CoA methyl ester -> 3-ketoglutaryl-ACP methyl ester + CO2 + CoA  (cytosol)

12. 3-ketoacyl-ACP-reductase (FabG)
   3-ketoglutaryl-ACP methyl ester + H+ + NADPH -> 3-hydroxyglutaryl-ACP methyl ester + NADP+  (cytosol)

13. 3-hydroxyacyl-ACP-dehydratase (FabZ)
   3-hydroxyglutaryl-ACP methyl ester -> Enoylglutaryl-ACP methyl ester + H2O  (cytosol)

14. Enoyl-ACP-reductase (FabI)
   Enoylglutaryl-ACP methyl ester + H+ + NADPH -> Glutaryl-ACP methyl ester + NADP+  (cytosol)

15. Glutaryl-ACP condensation catalyzed by FabB or FabF
   Glutaryl-ACP methyl ester + H+ + Malonyl-[acyl-carrier protein] -> 3-ketopimeloyl-ACP methyl ester + acyl carrier protein + CO2  (cytosol)

16. 3-ketoacyl-ACP-reductase (FabG)
   3-ketopimeloyl-ACP methyl ester + H+ + NADPH -> 3-hydroxypimeloyl-ACP methyl ester + NADP+  (cytosol)

17. 3-hydroxyacyl-ACP-dehydratase (FabZ)
   3-hydroxypimeloyl-ACP methyl ester -> Enoylpimeloyl-ACP methyl ester + H2O  (cytosol)

18. Enoyl-ACP-reductase (FabI)
   Enoylpimeloyl-ACP methyl ester + H+ + NADPH -> NADP+ + Pimeloyl-ACP methyl ester  (cytosol)

19. Cleavage of ester from pimeloyl-ACP methyl ester (BioH), EC 3.1.1.85
   H2O + Pimeloyl-ACP methyl ester -> H+ + methanol + Pimeloyl-ACP  (cytosol)
   Genes: 1275974.3.1586_4.peg

Genes: 1275974.3.3087.peg, G206_RS41570, WP_000800208.1, G206_RS31425, WP_000148465.1, G206_RS46680, G206_RS46685, G206_RS47565, WP_000815601.1, 1275974.3.3086.peg, 1275974.3.3083.peg, 1275974.3.35.peg, 1275974.3.1586_4.peg

Subsystem: Biotin metabolism